One subsystem of KB18 (AGStecher/OMM12-Resource), a genome-scale metabolic model of Acutalibacter muris: 28 reactions and 6 genes.

1. ATP:D-glucose 6-phosphotransferase, EC 2.7.1.1, 2.7.1.2
   D-Glucose + ATP -> H+ + ADP + D-glucose-6-phosphate  (cytosol)

2. D-glucose-6-phosphate aldose-ketose-isomerase, EC 5.3.1.9
   D-glucose-6-phosphate <-> D-fructose-6-phosphate  (cytosol)
   Genes: QQR29213_1

3. ATP:D-fructose-6-phosphate 1-phosphotransferase, EC 2.7.1.11
   ATP + D-fructose-6-phosphate -> H+ + ADP + D-fructose-1,6-bisphosphate  (cytosol)
   Genes: QQR29963_1 or QQR30126_1

4. D-fructose-1,6-bisphosphate D-glyceraldehyde-3-phosphate-lyase (glycerone-phosphate-forming), EC 4.1.2.13, 4.1.2.7
   D-fructose-1,6-bisphosphate <-> Glycerone-phosphate + Glyceraldehyde3-phosphate  (cytosol)
   Genes: QQR30528_1

5. sn-Glycerol-3-phosphate:NAD+ 2-oxidoreductase, EC 1.1.1.8
   H+ + NADH + Glycerone-phosphate -> NAD + Glycerol-3-phosphate  (cytosol)
   Genes: QQR31412_1

6. Sedoheptulose 1,7-bisphosphate D-glyceraldehyde-3-phosphate-lyase, EC 4.1.2.13, 4.1.2.7
   Sedoheptulose 1,7-bisphosphate <-> Glycerone-phosphate + D-Erythrose4-phosphate  (cytosol)
   Genes: QQR30528_1

7. D-Fructose 1-phosphate D-glyceraldehyde-3-phosphate-lyase, EC 4.1.2.13, 4.1.2.7
   D-fructose-1-phosphate <-> Glycerone-phosphate + D-Glyceraldehyde  (cytosol)
   Genes: QQR30528_1

8. beta-D-fructose-1,6-bisphosphate D-glyceraldehyde-3-phosphate-lyase (glycerone-phosphate-forming), EC 4.1.2.13, 4.1.2.7
   1,6-di-O-phosphonato-beta-D-fructofuranose <-> Glycerone-phosphate + Glyceraldehyde3-phosphate  (cytosol)
   Genes: QQR30528_1

9. CTP:D-fructose-6-phosphate 1-phosphotransferase, EC 2.7.1.11
   CTP + D-fructose-6-phosphate -> H+ + CDP + D-fructose-1,6-bisphosphate  (cytosol)
   Genes: QQR29963_1 or QQR30126_1

10. UTP:D-fructose-6-phosphate 1-phosphotransferase, EC 2.7.1.11
   UTP + D-fructose-6-phosphate -> H+ + UDP + D-fructose-1,6-bisphosphate  (cytosol)
   Genes: QQR29963_1 or QQR30126_1

11. ITP:D-fructose-6-phosphate 1-phosphotransferase, EC 2.7.1.11
   ITP + D-fructose-6-phosphate -> H+ + IDP + D-fructose-1,6-bisphosphate  (cytosol)
   Genes: QQR29963_1 or QQR30126_1

12. beta-D-Glucose 6-phosphate ketol-isomerase, EC 5.3.1.9
   beta-D-Glucose 6-phosphate <-> D-fructose-6-phosphate  (cytosol)
   Genes: QQR29213_1

13. alpha-D-Glucose 6-phosphate ketol-isomerase, EC 5.3.1.9
   D-glucose-6-phosphate <-> beta-D-Glucose 6-phosphate  (cytosol)
   Genes: QQR29213_1

14. ATP:beta-D-glucose 6-phosphotransferase, EC 2.7.1.1, 2.7.1.2
   beta-D-Glucose + ATP -> H+ + ADP + beta-D-Glucose 6-phosphate  (cytosol)

15. ATP:Sedoheptulose 7-phosphate 1-phosphotransferase, EC 2.7.1.11
   ATP + Sedoheptulose7-phosphate -> H+ + ADP + Sedoheptulose 1,7-bisphosphate  (cytosol)
   Genes: QQR29963_1 or QQR30126_1

16. CTP:Sedoheptulose 7-phosphate 1-phosphotransferase, EC 2.7.1.11
   CTP + Sedoheptulose7-phosphate -> H+ + CDP + Sedoheptulose 1,7-bisphosphate  (cytosol)
   Genes: QQR29963_1 or QQR30126_1

17. UTP:Sedoheptulose 7-phosphate 1-phosphotransferase, EC 2.7.1.11
   UTP + Sedoheptulose7-phosphate -> H+ + UDP + Sedoheptulose 1,7-bisphosphate  (cytosol)
   Genes: QQR29963_1 or QQR30126_1

18. ITP:Sedoheptulose 7-phosphate 1-phosphotransferase, EC 2.7.1.11
   ITP + Sedoheptulose7-phosphate -> H+ + IDP + Sedoheptulose 1,7-bisphosphate  (cytosol)
   Genes: QQR29963_1 or QQR30126_1

19. ATP:D-tagatose-6-phosphate 1-phosphotransferase, EC 2.7.1.11
   ATP + D-Tagatose 6-phosphate -> H+ + ADP + D-Tagatose 1,6-biphosphate  (cytosol)
   Genes: QQR29963_1 or QQR30126_1 or QQR31697_1

20. CTP:D-Tagatose 6-phosphate 1-phosphotransferase, EC 2.7.1.11
   CTP + D-Tagatose 6-phosphate -> H+ + CDP + D-Tagatose 1,6-biphosphate  (cytosol)
   Genes: QQR29963_1 or QQR30126_1

21. UTP:D-Tagatose 6-phosphate 1-phosphotransferase, EC 2.7.1.11
   UTP + D-Tagatose 6-phosphate -> H+ + UDP + D-Tagatose 1,6-biphosphate  (cytosol)
   Genes: QQR29963_1 or QQR30126_1

22. ITP:D-Tagatose 6-phosphate 1-phosphotransferase, EC 2.7.1.11
   ITP + D-Tagatose 6-phosphate -> H+ + IDP + D-Tagatose 1,6-biphosphate  (cytosol)
   Genes: QQR29963_1 or QQR30126_1

23. ATP:alpha-D-glucose 6-phosphotransferase, EC 2.7.1.1, 2.7.1.2
   ATP + ALPHA-D-GLUCOSE -> H+ + ADP + 6-O-phosphonato-alpha-D-glucopyranose  (cytosol)

24. alpha-D-Glucose 6-phosphate ketol-isomerase, EC 5.3.1.9
   6-O-phosphonato-alpha-D-glucopyranose <-> 6-O-phosphonato-beta-D-fructofuranose  (cytosol)
   Genes: QQR29213_1

25. CTP:D-fructose-6-phosphate 1-phosphotransferase, EC 2.7.1.11
   CTP + 6-O-phosphonato-beta-D-fructofuranose -> H+ + CDP + 1,6-di-O-phosphonato-beta-D-fructofuranose  (cytosol)
   Genes: QQR29963_1 or QQR30126_1

26. UTP:D-fructose-6-phosphate 1-phosphotransferase, EC 2.7.1.11
   UTP + 6-O-phosphonato-beta-D-fructofuranose -> H+ + UDP + 1,6-di-O-phosphonato-beta-D-fructofuranose  (cytosol)
   Genes: QQR29963_1 or QQR30126_1

27. ITP:D-fructose-6-phosphate 1-phosphotransferase, EC 2.7.1.11
   ITP + 6-O-phosphonato-beta-D-fructofuranose -> H+ + IDP + 1,6-di-O-phosphonato-beta-D-fructofuranose  (cytosol)
   Genes: QQR29963_1 or QQR30126_1

28. ATP:D-fructose-6-phosphate 1-phosphotransferase, EC 2.7.1.11
   ATP + 6-O-phosphonato-beta-D-fructofuranose -> H+ + ADP + 1,6-di-O-phosphonato-beta-D-fructofuranose  (cytosol)
   Genes: QQR29963_1 or QQR30126_1

Genes: QQR29963_1, QQR30126_1, QQR29213_1, QQR31412_1, QQR30528_1, QQR31697_1

Subsystem: 1,3-propanediol biosynthesis (engineered)